Sphingolipid metabolism in Salmonella enterica subsp enterica serovar Agona str 13 E 05
Subsystem of AGORA2 Salmonella enterica subsp enterica serovar Agona str 13 E 05, a genome-scale metabolic model of Salmonella enterica subsp enterica serovar Agona str 13 E 05, version 2.01. It holds 10 reactions and 7 genes.

1. N-Acetyl-D-galactosaminyl-(N-acetylneuraminyl)-D-galactosyl-D-glucosylceramide Hydrolase (AGAGGCERH)
   N-Acetyl-D-galactosaminyl-1,4-beta-N-acetylneuraminyl-2,3-alpha-D- galactosyl-1,4-beta-D-glucosylceramide + H2O ⇌ N-acetylneuraminate + GA2  (cytosol)
   Genes: SA13_RS13585 or WP_000871527.1

2. (N-Acetylneuraminyl)-D-galactosyl-D-glucosylceramide hydrolase (DGALGCH)
   beta-D-Galactosyl-1,4-beta-D-glucosylceramide + N-acetylneuraminate ⇌ alpha-N-acetylneuraminosyl-(2->3)-beta-D-galactosyl-(1->4)-beta-D-glucosylceramide(1-) + H2O  (cytosol)
   Genes: WP_000871527.1 or SA13_RS13585

3. Phosphatidate Phosphatase (HMR_0767), EC 3.1.3.4
   ceramide 1-phosphate(2-) + H2O → N-acylsphingosine + phosphate  (cytosol)
   Genes: WP_000830109.1

4. Sphingomyelin Synthase (Homo Sapiens) (SMS)
   N-acylsphingosine + Phosphatidylcholine → diglyceride + sphingomyelin betaine  (cytosol)
   Genes: WP_000458893.1

5. Sphingomyelin Phosphodiesterase (HMR_0795), EC 3.1.4.12
   H2O + sphingomyelin betaine → choline phosphate(1-) + N-acylsphingosine + H+  (cytosol)
   Genes: WP_000589380.1 or SA13_RS19065

6. S-Adenosyl-L-Methionine:Phosphodimethylethanolamine N-Methyltransferase (r0789), EC 2.1.1.103
   Phosphodimethylethanolamine + S-Adenosyl-L-methionine ⇌ S-Adenosyl-L-homocysteine + choline phosphate(1-)  (cytosol)
   Genes: WP_000138962.1

7. S-Adenosyl-L-Methionine:Methylethanolamine Phosphate N-Methyltransferase (r0788), EC 2.1.1.103
   N-methylethanolaminium phosphate(1-) + S-Adenosyl-L-methionine ⇌ Phosphodimethylethanolamine + S-Adenosyl-L-homocysteine + 2 H+  (cytosol)
   Genes: WP_000138962.1

8. Phosphatidate Phosphatase (HMR_0775), EC 3.1.3.4
   H2O + sphingosine 1-phosphate(1-) → phosphate + sphingosine(1+)  (cytosol)
   Genes: WP_000830109.1

9. Sialidase, Cytosol (Neu2) (NEU21)
   N-acetylneuraminosyl-D-galactosyl-N-acetyl-D-galactosaminyl-(N-acetylneuraminosyl)-D-galactosyl-D-glucosylceramide dianion + H2O → N-acetylneuraminate + ganglioside GM1  (cytosol)
   Genes: SA13_RS13585 or WP_000871527.1

10. 3-Sn-Phosphatidate Phosphohydrolase Sphingolipid Metabolism (r0787), EC 3.1.3.4
   H2O + (2S,3R)-2-azaniumyl-3-hydroxyoctadecyl phosphate → phosphate + sphinganine(1+)  (cytosol)
   Genes: WP_000830109.1

Genes: SA13_RS13585, WP_000871527.1, WP_000830109.1, WP_000589380.1, SA13_RS19065, WP_000458893.1, WP_000138962.1